Pathway: Cationic antimicrobial peptide (CAMP) resistance - Yersinia ruckeri Big Creek 74 (serotype O2)
KEGG pathway yrb01503
Organism: Yersinia ruckeri Big Creek 74 (serotype O2) (Prokaryotes > Bacteria > Enterobacteria > Yersinia)
Derived from the reference map by orthology, which does not show that the pathway is active here.
Class: Human Diseases > Drug resistance: antimicrobial

## Interactions and regulation (reference wiring, genes placed by orthology)
  Key: -> activation, -| inhibition, => induced expression, =| repressed expression, --- binding, -+- dissociation, ..> indirect effect, -/- lost interaction, ... state change.
  C18G peptide -> UGYR_00400 [phoQ]
  UGYR_00400 [phoQ] -> UGYR_00405 [phoP]
  UGYR_00405 [phoP] => UGYR_02460 [arnB]; UGYR_02455 [arnC]; UGYR_02450 [arnA]; UGYR_02445 [arnD]; arnT; UGYR_02435 [arnE]; UGYR_02430 [arnF]
  UGYR_00490 [prtC] -| LL-37
  UGYR_11995 [basS] -> UGYR_12000 [basR]
  UGYR_12000 [basR] => UGYR_02460 [arnB]; UGYR_02455 [arnC]; UGYR_02450 [arnA]; UGYR_02445 [arnD]; arnT; UGYR_02435 [arnE]; UGYR_02430 [arnF]; UGYR_02225 [eptA]
  UGYR_02115 [sapA] --- UGYR_02120 [sapB]
  UGYR_02130 [sapD] --- UGYR_02120 [sapB]
  UGYR_02135 [sapF] --- UGYR_02125 [sapC]
  UGYR_06575 [cutF] -> cpxA
  cpxA -> UGYR_09790 [cpxR]
  UGYR_09790 [cpxR] => amiC/UGYR_11740 [amiABC]; UGYR_02325 [ldtA_B_C_E]; UGYR_13450 [degP]; UGYR_10090 [dsbA]; UGYR_11155 [PPIA]
  UGYR_14645 [acrA] --- UGYR_14640 [acrB]
  the complex of UGYR_14645 [acrA] + UGYR_14640 [acrB] --- UGYR_07650 [tolC]
  UGYR_06645 [lpxA] -> KDO2-lipid A

## Genes
  UGYR_00400: sensor protein PhoQ [K07637; EC 2.7.13.3]
  UGYR_00405: transcriptional regulator [K07660]
  UGYR_10630: phosphoethanolamine transferase [K12975; EC 2.7.8.42]
  UGYR_03135: phospholipid:lipid
  UGYR_02460: UDP-4-amino-4-deoxy-L-arabinose-oxoglutarate aminotransferase [K07806; EC 2.6.1.87]
  UGYR_02455: UDP phosphate 4-deoxy-4-formamido-L-arabinose transferase [K10012; EC 2.4.2.53]
  UGYR_02450: UDP-4-amino-4-deoxy-L-arabinose formyltransferase [K10011; EC 2.1.2.13, 1.1.1.305]
  UGYR_02445: 4-deoxy-4-formamido-L-arabinose-phospho-UDP deformylase [K13014; EC 3.5.1.-]
  arnT (UGYR_02440): 4-amino-4-deoxy-L-arabinose transferase [K07264; EC 2.4.2.43]
  UGYR_02435: 4-amino-4-deoxy-L-arabinose-phospho-UDP flippase [K12962]
  UGYR_02430: 4-amino-4-deoxy-L-arabinose-phospho-UDP flippase [K12963]
  UGYR_11995: sensor protein BasS/PmrB [K07643; EC 2.7.13.3]
  UGYR_12000: XRE family transcriptional regulator [K07771]
  UGYR_02225: hydrolase [K03760; EC 2.7.8.43]
  UGYR_02115: ABC transporter substrate-binding protein [K19226]
  UGYR_02120: peptide ABC transporter permease [K19227]
  UGYR_02125: peptide ABC transporter permease [K19228]
  UGYR_02130: peptide ABC transporter ATP-binding protein [K19229]
  UGYR_02135: peptide ABC transporter ATP-binding protein [K19230]
  UGYR_00490: serine 3-dehydrogenase [K01406; EC 3.4.24.40]
  UGYR_06575: copper homeostasis protein [K06079]
  cpxA (UGYR_09795): two-component sensor protein [K07640; EC 2.7.13.3]
  UGYR_09790: transcriptional regulator [K07662]
  amiC (UGYR_06820): N-acetylmuramoyl-L-alanine amidase [K01448; EC 3.5.1.28]
  UGYR_11740: N-acetylmuramoyl-L-alanine amidase [K01448; EC 3.5.1.28]
  UGYR_02325: peptidoglycan-binding protein [K19236]
  UGYR_13450: serine endoprotease [K04771; EC 3.4.21.107]
  UGYR_10090: protein disulfide isomerase [K03673; EC 1.8.4.15]
  UGYR_11155: peptidylprolyl isomerase [K03767; EC 5.2.1.8]
  UGYR_14645: multidrug transporter [K03585]
  UGYR_14640: multidrug transporter [K18138]
  UGYR_07650: membrane protein [K12340]
  UGYR_06645: UDP-N-acetylglucosamine acyltransferase [K00677; EC 2.3.1.129]
